One subsystem of SRR9205914.asm1 (Gibbons-Lab/2021_microbiome_course_data), a genome-scale metabolic model of an organism or community that the file does not name: 7 reactions and 4 genes.
The model file names no subsystems; reactions are grouped by the subsystem or pathway that their identifiers have in BiGG, VMH, KEGG or MetaCyc, so a group may be only a fragment of its pathway.

1. Transport by Glut-5 Transporter into Extracellular Space
   D-Glucarate [extracellular space] <-> D-Glucarate [cytosol]

2. Glycerophosphodiester phosphodiesterase (Glycerophosphocholine)
   Sn-Glycero-3-phosphocholine + H2O -> Choline + Glycerol 3-phosphate + H+  (extracellular space)
   Genes: k141_1_54 or k141_65_16

3. Glycerophosphodiester phosphodiesterase (Glycerophosphoethanolamine)
   Glycerophosphoglycerol + H2O -> Glycerol 3-phosphate + Glycerol + H+  (extracellular space)
   Genes: k141_1_54 or k141_65_16

4. Glycerophosphodiester phosphodiesterase (Glycerophosphoserine)
   Glycerophosphoserine + H2O -> Glycerol 3-phosphate + H+ + L-Serine  (extracellular space)
   Genes: k141_1_54 or k141_65_16

5. Glycerophosphodiester phosphodiesterase (Glycerophosphoglycerol)
   Glycerophosphoglycerol [extracellular space] + H2O [cytosol] -> Glycerol 3-phosphate [cytosol] + Glycerol [cytosol] + H+ [cytosol]
   Genes: k141_1_54 or k141_65_16

6. Glycerol kinase (reversible)
   ATP + Glycerol -> ADP + Glycerol 3-phosphate + H+  (cytosol)
   Genes: k141_65_76

7. NAD diphosphatase, peroxisomal
   H2O + NAD+ <-> AMP + NMN + 2 H+  (cytosol)
   Genes: k141_21_160

Subsystem: Lipid Metabolism